Organism: Bos taurus
Category: Metabolite Pathway / Metabolic
Propagated by homology from SMP0017884

## Description
A triglyceride (TG, triacylglycerol, TAG, or triacylglyceride) is an ester derived from glycerol and three fatty acids. Triglycerides are the main constituents of body fat in humans and other animals, as well as vegetable fat. They are also present in the blood to enable the bidirectional transference of adipose fat and blood glucose from the liver, and are a major component of human skin oils. (Wikipedia) De novo biosynthesis of triglycerides is also known as the phosphatidic acid pathway, and it is mainly associated with the liver and adipose tissue. All membrane-localized enzymes are coloured dark green in the image. First, dihydroxyacetone phosphate (or glycerone phosphate) from glycolysis is used by the cytosolic enzyme glycerol-3-phosphate dehydrogenase [NAD(+)] to synthesize sn-glycerol 3-phosphate. Second, the mitochondrial outer membrane enzyme glycerol-3-phosphate acyltransferase esterifies an acyl-group to the sn-1 position of sn-glycerol 3-phosphate to form 1-acyl-sn-glycerol 3-phosphate (lysophosphatidic acid or LPA). The next three steps are localized to the endoplasmic reticulum membrane. The enzyme 1-acyl-sn-glycerol-3-phosphate acyltransferase converts LPA into phosphatidic acid (1,2-diacyl-sn-glycerol 3-phosphate) by esterifying an acyl-group to the sn-2 position of the glycerol backbone. Next, magnesium-dependent phosphatidate phosphatase catalyzes the conversion of phosphatidic acid into diacylglycerol. Last, the enzyme diacylglycerol O-acyltransferase synthesizes triacylglycerol from diacylglycerol and a fatty acyl-CoA.

## Proteins
Glycerol-3-phosphate dehydrogenase [NAD(+)], cytoplasmic (GPD1, Q5EA88)

## Metabolites
Coenzyme A; DG(16:0/20:3(5Z,8Z,11Z)/0:0); Dihydroxyacetone phosphate; Glycerol 3-phosphate; Gondoyl-CoA; Hydrogen Ion; LysoPA(16:0/0:0); Meadoyl-CoA; NAD; NADH; PA(16:0/20:3(5Z,8Z,11Z)); Phosphate; TG(16:0/20:3(5Z,8Z,11Z)/20:1(11Z)); Water

## Reactions among these elements
1. Dihydroxyacetone phosphate + NADH => Glycerol 3-phosphate + NAD; catalyst: Glycerol-3-phosphate dehydrogenase [NAD(+)], cytoplasmic (GPD1)
2. LysoPA(16:0/0:0) + Meadoyl-CoA => Coenzyme A + PA(16:0/20:3(5Z,8Z,11Z)); catalyst: 1-Acyl-sn-glycerol-3-phosphate acyltransferase (AGPAT1)
3. PA(16:0/20:3(5Z,8Z,11Z)) + Water => DG(16:0/20:3(5Z,8Z,11Z)/0:0) + Phosphate; catalyst: Phosphatidate phosphatase
4. DG(16:0/20:3(5Z,8Z,11Z)/0:0) + Gondoyl-CoA => TG(16:0/20:3(5Z,8Z,11Z)/20:1(11Z)) + Coenzyme A; catalyst: Diacylglycerol O-acyltransferase

## References
PMID 16305752, PMID 16276094, PMID 11860120, PMID 19393038, PMID 11827942, PMID 12077321

Pathway: De Novo Triacylglycerol Biosynthesis TG(16:0/20:3(5Z,8Z,11Z)/20:1(11Z)) (SMP0151943, PW153612)